One subsystem of LPL_RA9 (Devlin-Moyer/macaw), a genome-scale metabolic model of Lactiplantibacillus plantarum WCFS1: 4 reactions and 7 genes.

- ATP + FMN + H+ => FAD + diphosphate in the system. FAD synthetase;FMN adenylyltransferase (EC 2.7.7.2), encoded by lp_0850 or lp_2031.
- 5-amino-6-(5-phospho-D-ribitylamino)uracil + H2O => 5-amino-6-(D-ribitylamino)uracil + phosphate in the system. 5-amino-6-(5-phospho-D-ribitylamino)uracil phosphatase (EC 3.1.3.104), encoded by lp_0395 or lp_0805 or lp_1876.
- 5-amino-6-(D-ribitylamino)uracil + 1-deoxy-L-glycero-tetrulose 4-phosphate => 6,7-dimethyl-8-(1-D-ribityl)lumazine + H+ + phosphate + 2 H2O in the system. 6,7-dimethyl-8-ribityllumazine synthase (EC 2.5.1.78), encoded by lp_1438.
- 2 6,7-dimethyl-8-(1-D-ribityl)lumazine + H+ => 5-amino-6-(D-ribitylamino)uracil + riboflavin in the system. riboflavine synthetase;riboflavin synthase;riboflaving synthase (EC 2.5.1.9), encoded by lp_1436.

Genes: lp_0850, lp_2031, lp_0395, lp_0805, lp_1876, lp_1438, lp_1436

Subsystem: flavin biosynthesis II (archaea)